Cardiolipin Biosynthesis CL(16:1(9Z)/16:0/14:0/20:2(11Z,14Z)) (SMP0209541)

Organism: Homo sapiens
Category: Metabolic

Description:
Cardiolipin (CL) is an important component of the inner mitochondrial membrane where it constitutes about 20% of the total lipid composition. It is essential for the optimal function of numerous enzymes that are involved in mitochondrial energy metabolism (Wikipedia). Cardiolipin biosynthesis occurs mainly in the mitochondria, but there also exists an alternative synthesis route for CDP-diacylglycerol that takes place in the endoplasmic reticulum. This second route may supplement this pathway. All membrane-localized enzymes are coloured dark green in the image. First, dihydroxyacetone phosphate (or glycerone phosphate) from glycolysis is used by the cytosolic enzyme glycerol-3-phosphate dehydrogenase [NAD(+)] to synthesize sn-glycerol 3-phosphate. Second, the mitochondrial outer membrane enzyme glycerol-3-phosphate acyltransferase esterifies an acyl-group to the sn-1 position of sn-glycerol 3-phosphate to form 1-acyl-sn-glycerol 3-phosphate (lysophosphatidic acid or LPA). Third, the enzyme 1-acyl-sn-glycerol-3-phosphate acyltransferase converts LPA into phosphatidic acid (PA or 1,2-diacyl-sn-glycerol 3-phosphate) by esterifying an acyl-group to the sn-2 position of the glycerol backbone. PA is then transferred to the inner mitochondrial membrane to continue cardiolipin synthesis. Fourth, magnesium-dependent phosphatidate cytidylyltransferase catalyzes the conversion of PA into CDP-diacylglycerol. Fifth, CDP-diacylglycerol--glycerol-3-phosphate 3-phosphatidyltransferase synthesizes phosphatidylglycerophosphate (PGP). Sixth, phosphatidylglycerophosphatase and protein-tyrosine phosphatase dephosphorylates PGP to form phosphatidylglycerol (PG). Last, cardiolipin synthase catalyzes the synthesis of cardiolipin by transferring a phosphatidyl group from a second CDP-diacylglycerol to PG. It requires a divalent metal cation cofactor.

Reactions among these elements:
1. Cytidine triphosphate + PA(16:1(9Z)/16:0) => Pyrophosphate + CDP-DG(16:1(9Z)/16:0); catalyst: Phosphatidate cytidylyltransferase 2 (CDS2)
2. Dihydroxyacetone phosphate + NADH => Glycerol 3-phosphate + NAD; catalyst: Glycerol-3-phosphate dehydrogenase [NAD(+)], cytoplasmic (GPD1)
3. CDP-DG(16:1(9Z)/16:0) + Glycerol 3-phosphate => PGP(16:1(9Z)/16:0) + Cytidine monophosphate; catalyst: CDP-diacylglycerol--glycerol-3-phosphate 3-phosphatidyltransferase, mitochondrial (PGS1)

Proteins:
Glycerol-3-phosphate dehydrogenase [NAD(+)], cytoplasmic (GPD1, P21695); 1-Acyl-sn-glycerol-3-phosphate acyltransferase epsilon (AGPAT5, Q9NUQ2); Phosphatidate cytidylyltransferase 2 (CDS2, O95674); CDP-diacylglycerol--glycerol-3-phosphate 3-phosphatidyltransferase, mitochondrial (PGS1, Q32NB8); Phosphatidylglycerophosphatase and protein-tyrosine phosphatase 1 (PTPMT1, Q8WUK0); Cardiolipin synthase (CRLS1, Q9UJA2); Glycerol-3-phosphate acyltransferase

Genes in the diagram:
GPAM

Metabolites:
CDP-DG(16:1(9Z)/16:0); Coenzyme A; Cytidine monophosphate; Cytidine triphosphate; Dihydroxyacetone phosphate; Glycerol 3-phosphate; Hydrogen Ion; LysoPA(16:1(9Z)/0:0); NAD; NADH; PA(16:1(9Z)/16:0); PG(16:0/16:0); PGP(16:1(9Z)/16:0); Phosphate; Pyrophosphate; Water

References:
PMID 16678169, PMID 21173190, PMID 22409430, PMID 18238778, PMID 24549054, PMID 7772607, PMID 14702039, PMID 17974005